A KEGG organism pathway
Organism: Alteromonas australica DE170 (Prokaryotes > Bacteria > other Gammaproteobacteria > Alteromonas)
Projected from a reference pathway through KEGG orthologs, so not all of it need apply to this organism.

Reactions:
* 3-Oxoadipyl-CoA => Succinyl-CoA + Acetyl-CoA. Succinyl-CoA + Acetyl-CoA <=> CoA + 3-Oxoadipyl-CoA (R00829, EC 2.3.1.16). Catalysed by acetyl-CoA acyltransferase: fadA (EP12_02955), EP12_06320.
* 2-Carboxy-2,5-dihydro-5-oxofuran-2-acetate <=> 2-Oxo-2,3-dihydrofuran-5-acetate. 2-Carboxy-2,5-dihydro-5-oxofuran-2-acetate <=> 2-Oxo-2,3-dihydrofuran-5-acetate + CO2 (R03470, EC 4.1.1.44). Catalysed by 4-carboxymuconolactone decarboxylase: EP12_04240.
* Parapyruvate => Pyruvate. Parapyruvate <=> 2 Pyruvate (R00008, EC 4.1.3.17). Catalysed by 4-hydroxy-4-methyl-2-oxoglutarate aldolase: EP12_01900, EP12_18065.
* 3-Hydroxypimeloyl-CoA => 3-Oxopimeloyl-CoA. 3-Hydroxypimeloyl-CoA + NAD+ <=> 3-Oxopimeloyl-CoA + NADH + H+ (R05305, EC 1.1.1.35). Catalysed by 3-hydroxyacyl-CoA dehydrogenase / enoyl-CoA hydratase / 3-hydroxybutyryl-CoA epimerase: fadJ (EP12_06325); 3-hydroxyacyl-CoA dehydrogenase / enoyl-CoA hydratase / 3-hydroxybutyryl-CoA epimerase / enoyl-CoA isomerase: fadB (EP12_02960).
* 3-Oxopimeloyl-CoA => Glutaryl-CoA. 3-Oxopimeloyl-CoA + CoA <=> Glutaryl-CoA + Acetyl-CoA (R05586, EC 2.3.1.16). Catalysed by acetyl-CoA acyltransferase: fadA, EP12_06320.
* Crotonoyl-CoA => (S)-3-Hydroxybutanoyl-CoA. (S)-3-Hydroxybutanoyl-CoA <=> Crotonoyl-CoA + H2O (R03026, EC 4.2.1.17). Catalysed by 3-hydroxyacyl-CoA dehydrogenase / enoyl-CoA hydratase / 3-hydroxybutyryl-CoA epimerase: fadJ; 3-hydroxyacyl-CoA dehydrogenase / enoyl-CoA hydratase / 3-hydroxybutyryl-CoA epimerase / enoyl-CoA isomerase: fadB.
* (S)-3-Hydroxybutanoyl-CoA => Acetoacetyl-CoA. (S)-3-Hydroxybutanoyl-CoA + NADP+ <=> Acetoacetyl-CoA + NADPH + H+ (R01976, EC 1.1.1.157). Catalysed by 3-hydroxybutyryl-CoA dehydrogenase: EP12_16050.
* Acetoacetyl-CoA => Acetyl-CoA. 2 Acetyl-CoA <=> CoA + Acetoacetyl-CoA (R00238, EC 2.3.1.16, 2.3.1.9). Catalysed by acetyl-CoA C-acetyltransferase: EP12_08515; acetyl-CoA acyltransferase: fadA, EP12_06320.
* Glutaconyl-1-CoA => Crotonoyl-CoA. Glutaconyl-1-CoA <=> Crotonoyl-CoA + CO2 (R03028, EC 1.3.8.6, 7.2.4.5). Catalysed by carboxybiotin decarboxylase: EP12_05510.
* 4-Carboxy-4-hydroxy-2-oxoadipate <=> Oxaloacetate + Pyruvate (R00350, EC 4.1.3.17). Catalysed by 4-hydroxy-4-methyl-2-oxoglutarate aldolase: EP12_01900, EP12_18065.

This pathway is Benzoate degradation - Alteromonas australica DE170.
KEGG pathway aaus00362
Class: Metabolism > Xenobiotics biodegradation and metabolism
